AGORA2 Pseudomonas putida GB 1: Purine synthesis
Organism: Pseudomonas putida GB 1
12 reactions and 11 genes.
Reactions are grouped by the subsystem they have in other AGORA2 strains.

- N6-(1,2-Dicarboxyethyl)-AMP <=> AMP + Fumarate in the cytoplasm. adenylsuccinate lyase (EC 4.3.2.2), encoded by PPUTGB1_RS18310.
- (S)-2-[5-Amino-1-(5-phospho-D-ribosyl)imidazole-4-carboxamido]succinate <=> 5-Amino-1-(5-Phospho-D-ribosyl)imidazole-4-carboxamide + Fumarate in the cytoplasm. adenylosuccinate lyase (EC 4.3.2.2), encoded by PPUTGB1_RS18310.
- 10-Formyltetrahydrofolate + 5-Amino-1-(5-Phospho-D-ribosyl)imidazole-4-carboxamide <=> 5-Formamido-1-(5-phospho-D-ribosyl)imidazole-4-carboxamide + 5,6,7,8-Tetrahydrofolate in the cytoplasm. Phosphoribosylaminoimidazolecarboxamide Formyltransferase (EC 2.1.2.3), encoded by 76869.5.4872_12.peg.
- Water + IMP <=> 5-Formamido-1-(5-phospho-D-ribosyl)imidazole-4-carboxamide in the cytoplasm. IMP Cyclohydrolase (EC 2.1.2.3, 3.5.4.10), encoded by 76869.5.4872_12.peg.
- L-glutamine + Water + 5-Phospho-alpha-D-ribose 1-diphosphate => L-glutamate + Diphosphate + 5-Phospho-beta-D-ribosylamine in the cytoplasm. Glutamine Phosphoribosyldiphosphate Amidotransferase (EC 2.4.2.14), encoded by 76869.5.1546.peg.
- ATP + Glycine + 5-Phospho-beta-D-ribosylamine => ADP + N1-(5-Phospho-D-ribosyl)glycinamide + proton + hydrogenphosphate in the cytoplasm. phosphoribosylglycinamide synthetase (EC 6.3.4.13), encoded by 76869.5.4873.peg.
- 10-Formyltetrahydrofolate + N1-(5-Phospho-D-ribosyl)glycinamide => N2-Formyl-N1-(5-phospho-D-ribosyl)glycinamide + proton + 5,6,7,8-Tetrahydrofolate in the cytoplasm. phosphoribosylglycinamide formyltransferase, irreversible (EC 2.1.2.2), encoded by 76869.5.1069_4.peg or 76869.5.1267_3.peg.
- ATP + N2-Formyl-N1-(5-phospho-D-ribosyl)glycinamide + L-glutamine + Water => ADP + 2-(Formamido)-N1-(5-phospho-D-ribosyl)acetamidine + L-glutamate + proton + hydrogenphosphate in the cytoplasm. Phosphoribosylformylglycinamidine Synthase (EC 6.3.5.3), encoded by 76869.5.1040_5_6.peg or 76869.5.1040_5_6.peg.
- ATP + 2-(Formamido)-N1-(5-phospho-D-ribosyl)acetamidine => ADP + 5-amino-1-(5-phospho-D-ribosyl)imidazole + 2 proton + hydrogenphosphate in the cytoplasm. phosphoribosylaminoimidazole synthase (EC 6.3.3.1), encoded by 76869.5.1268_8.peg.
- 5-amino-1-(5-phospho-D-ribosyl)imidazole + ATP + Bicarbonate => 5-amino-1-(5-phospho-D-ribosyl)imidazole-4-carboxylate + ADP + proton + hydrogenphosphate in the cytoplasm. Phosphoribosylaminoimidazole carboxylase (EC 4.1.1.21), encoded by 76869.5.5384_9.peg.
- 5-amino-1-(5-phospho-D-ribosyl)imidazole-4-carboxylate + L-aspartate + ATP => (S)-2-[5-Amino-1-(5-phospho-D-ribosyl)imidazole-4-carboxamido]succinate + ADP + proton + hydrogenphosphate in the cytoplasm. phosphoribosylaminoimidazolesuccinocarboxamide synthase (EC 6.3.2.6), encoded by 76869.5.4179_10.peg.
- ATP + Formate + N1-(5-Phospho-D-ribosyl)glycinamide => ADP + N2-Formyl-N1-(5-phospho-D-ribosyl)glycinamide + proton + hydrogenphosphate in the cytoplasm. GAR transformylase-T (EC 2.1.2.-), encoded by PPUTGB1_RS05440.